# Cardiolipin Biosynthesis CL(18:2(9Z,12Z)/18:1(9Z)/18:4(6Z,9Z,12Z,15Z)/18:0) (SMP0217472)

Organism: Homo sapiens
Category: Metabolic

## Summary
Cardiolipin (CL) is an important component of the inner mitochondrial membrane where it constitutes about 20% of the total lipid composition. It is essential for the optimal function of numerous enzymes that are involved in mitochondrial energy metabolism (Wikipedia). Cardiolipin biosynthesis occurs mainly in the mitochondria, but there also exists an alternative synthesis route for CDP-diacylglycerol that takes place in the endoplasmic reticulum. This second route may supplement this pathway. All membrane-localized enzymes are coloured dark green in the image. First, dihydroxyacetone phosphate (or glycerone phosphate) from glycolysis is used by the cytosolic enzyme glycerol-3-phosphate dehydrogenase [NAD(+)] to synthesize sn-glycerol 3-phosphate. Second, the mitochondrial outer membrane enzyme glycerol-3-phosphate acyltransferase esterifies an acyl-group to the sn-1 position of sn-glycerol 3-phosphate to form 1-acyl-sn-glycerol 3-phosphate (lysophosphatidic acid or LPA). Third, the enzyme 1-acyl-sn-glycerol-3-phosphate acyltransferase converts LPA into phosphatidic acid (PA or 1,2-diacyl-sn-glycerol 3-phosphate) by esterifying an acyl-group to the sn-2 position of the glycerol backbone. PA is then transferred to the inner mitochondrial membrane to continue cardiolipin synthesis. Fourth, magnesium-dependent phosphatidate cytidylyltransferase catalyzes the conversion of PA into CDP-diacylglycerol. Fifth, CDP-diacylglycerol--glycerol-3-phosphate 3-phosphatidyltransferase synthesizes phosphatidylglycerophosphate (PGP). Sixth, phosphatidylglycerophosphatase and protein-tyrosine phosphatase dephosphorylates PGP to form phosphatidylglycerol (PG). Last, cardiolipin synthase catalyzes the synthesis of cardiolipin by transferring a phosphatidyl group from a second CDP-diacylglycerol to PG. It requires a divalent metal cation cofactor.

## References
PMID 16678169, PMID 21173190, PMID 22409430, PMID 18238778, PMID 16460752, PMID 24549054, PMID 7772607, PMID 14702039, PMID 17974005